One subsystem of caujManual5a (davinsaviro/21soilGEMs), a genome-scale metabolic model of an organism or community that the file does not name: 5 reactions and 6 genes.

1. dTDPglucose 4,6-hydro-lyase, EC 4.2.1.46
   dTDP-glucose <=> H2O + dTDP-4-oxo-6-deoxy-D-glucose  (cytoplasm)
   Genes: Cau_ji_chr_4486
   Note: Included by getKEGGModelForOrganism (using HMMs)

2. malonyl-CoA:malonyl-CoA malonyltransferase (3,5-dihydroxyphenylacetyl-CoA-forming), EC 2.3.1.246
   4 Malonyl-CoA <=> H2O + 3 CoA + 4 CO2 + 3,5-Dihydroxyphenylacetyl-CoA  (cytoplasm)
   Genes: Cau_ji_chr_4637
   Note: Included by getKEGGModelForOrganism (using HMMs)

3. dTDP-3-amino-2,3,6-trideoxy-4-keto-D-glucose:2-oxoglutarate aminotransferase, EC 2.6.1.-
   L-Glutamate + dTDP-3,4-dioxo-2,6-dideoxy-D-glucose <=> 2-Oxoglutarate + dTDP-3-amino-2,3,6-trideoxy-4-keto-D-glucose  (cytoplasm)
   Genes: Cau_ji_chr_4471
   Note: Included by getKEGGModelForOrganism (using HMMs)

4. 4-hydroxyphenylpyruvate:oxygen oxidoreductase (decarboxylating), EC 1.13.11.46
   Oxygen + 3-(4-Hydroxyphenyl)pyruvate <=> CO2 + (S)-4-Hydroxymandelate  (cytoplasm)
   Genes: Cau_ji_chr_1098
   Note: Included by getKEGGModelForOrganism (using HMMs)

5. (S)-4-hydroxymandelate:oxygen 1-oxidoreductase, EC 1.1.3.46
   Oxygen + (S)-4-Hydroxymandelate <=> Hydrogen peroxide + 4-Hydroxyphenylglyoxylate  (cytoplasm)
   Genes: Cau_ji_chr_1174 or Cau_ji_chr_2659
   Note: Included by getKEGGModelForOrganism (using HMMs)

Subsystem: Biosynthesis of vancomycin group antibiotics